AGORA 1.03 Pseudoflavonifractor capillosus strain ATCC 29799: Glycolysis/gluconeogenesis
Organism: Pseudoflavonifractor capillosus strain ATCC 29799
30 reactions and 24 genes.

- H2O + Salicin 6-phosphate -> 2-(Hydroxymethyl)phenol + D-Glucose 6-phosphate in the cytosol. 6-phospho-beta-glucosidase (EC 3.2.1.86), encoded by 411467.6.peg.2464.
- D-Glucose 6-phosphate <-> beta-D-glucose 6-phosphate in the cytosol. alpha-D-Glucose 6-phosphate ketol-isomerase (EC 5.1.3.15, 5.3.1.9), encoded by 411467.6.peg.3605.
- beta-D-glucose 6-phosphate <-> D-Fructose 6-phosphate in the cytosol. beta-D-Glucose 6-phosphate ketol-isomerase (EC 5.3.1.9), encoded by 411467.6.peg.3605.
- ATP + D-Fructose 6-phosphate -> ADP + D-Fructose 1,6-bisphosphate + H+ in the cytosol. Phosphofructokinase (EC 2.7.1.11), encoded by 411467.6.peg.1570.
- D-Fructose 1,6-bisphosphate <-> Dihydroxyacetone phosphate + Glyceraldehyde 3-phosphate in the cytosol. Fructose-Bisphosphate Aldolase (EC 4.1.2.13), encoded by 411467.6.peg.1568.
- Dihydroxyacetone phosphate <-> Glyceraldehyde 3-phosphate in the cytosol. Triose-Phosphate Isomerase (EC 5.3.1.1), encoded by 411467.6.peg.90.
- Glyceraldehyde 3-phosphate + NAD+ + phosphate <-> 3-Phospho-D-glyceroyl phosphate + H+ + NADH in the cytosol. Glyceraldehyde-3-Phosphate Dehydrogenase (EC 1.2.1.12, 1.2.1.59), encoded by 411467.6.peg.2207.
- 3-Phospho-D-glycerate + ATP <-> 3-Phospho-D-glyceroyl phosphate + ADP in the cytosol. Phosphoglycerate Kinase (EC 2.7.2.3), encoded by 411467.6.peg.91.
- D-Fructose 1,6-bisphosphate + H2O -> D-Fructose 6-phosphate + phosphate in the cytosol. Fructose-Bisphosphatase (EC 3.1.3.11), encoded by 411467.6.peg.1752.
- D-Fructose 6-phosphate + Diphosphate -> D-Fructose 1,6-bisphosphate + H+ + phosphate in the cytosol. Pyrophosphate--fructose 6-phosphate 1-phosphotransferase, beta subunit (EC 2.7.1.90), encoded by 411467.6.peg.1569.
- D-Glucose 6-phosphate <-> D-Fructose 6-phosphate in the cytosol. Glucose-6-Phosphate Isomerase (EC 5.3.1.9), encoded by 411467.6.peg.3605.
- D-Glucose 1-phosphate <-> D-Glucose 6-phosphate in the cytosol. Phosphoglucomutase (EC 5.4.2.2, 5.4.2.5, 5.4.2.8), no gene assigned.
- H2O + Salicin 6-phosphate -> 2-(Hydroxymethyl)phenol + beta-D-glucose 6-phosphate in the cytosol. Salicin 6 phosphate glucohydrolase, encoded by 411467.6.peg.2464.
- Arbutin 6-phosphate + H2O -> D-Glucose 6-phosphate + Hydroquinone in the cytosol. Arbutin 6-phosphate glucohydrolase (EC 3.2.1.86), encoded by 411467.6.peg.2464.
- Arbutin 6-phosphate + H2O -> beta-D-glucose 6-phosphate + Hydroquinone in the cytosol. Arbutin 6-phosphate glucohydrolase, encoded by 411467.6.peg.2464.
- ethanol + NAD+ <-> acetaldehyde + H+ + NADH in the cytosol. alcohol dehydrogenase (ethanol) (EC 1.1.1.1, 1.1.1.71), encoded by 411467.6.peg.1224 or 411467.6.peg.1761 or 411467.6.peg.2380 or 411467.6.peg.72.
- acetaldehyde + H2O + NAD+ -> acetate + 2 H+ + NADH in the cytosol. Aldehyde Dehydrogenase (Acetaldehyde, NAD) (EC 1.2.1.3, 1.2.1.5), encoded by 411467.6.peg.2665 or 411467.6.peg.437.
- 6-Phospho-beta-D-glucosyl-(1,4)-D-glucose + H2O -> D-Glucose 6-phosphate + D-glucose in the cytosol. 6-phospho-beta-glucosidase, encoded by 411467.6.peg.2464.
- beta D-glucose <-> D-glucose in the cytosol. aldose 1-epimerase (glucose), reversible, encoded by 411467.6.peg.867.
- ATP + D-glucose -> ADP + D-Glucose 6-phosphate + H+ in the cytosol. Hexokinase (D-Glucose:ATP) (EC 2.7.1.1, 2.7.1.2), no gene assigned.
- D-Glycerate 2-phosphate <-> H2O + Phosphoenolpyruvate in the cytosol. Enolase (EC 4.2.1.11), encoded by 411467.6.peg.88.
- ADP + H+ + Phosphoenolpyruvate -> ATP + pyruvate in the cytosol. Pyruvate Kinase (EC 2.7.1.40), encoded by 411467.6.peg.3188.
- H+ + lipoamide + pyruvate -> S-Acetyldihydrolipoamide + CO2 in the cytosol. pyruvate dehydrogenase (lipoamide) (EC 1.2.4.1), no gene assigned.
- S-Acetyldihydrolipoamide + CoA <-> Acetyl-CoA + dihydrolipoamide in the cytosol. pyruvate dehydrogenase (dihydrolipoamide) reversible (EC 2.3.1.12, 2.3.1.168), no gene assigned.
- dihydrolipoamide + NAD+ -> H+ + lipoamide + NADH in the cytosol. pyruvate dehydrogenase (dihydrolipoamide dehydrogenase), no gene assigned.
- ATP + phosphate + pyruvate -> AMP + H+ + Phosphoenolpyruvate + Diphosphate in the cytosol. Pyruvate,phosphate dikinase. (EC 2.7.9.1), encoded by 411467.6.peg.2100.
- ATP + D-Fructose 1-phosphate -> ADP + D-Fructose 1,6-bisphosphate + H+ in the cytosol. fructose-1-phosphate kinase (EC 2.7.1.56), encoded by 411467.6.peg.1742.
- ATP + D-Glucose 1-phosphate + H+ -> ADP alpha-D-glucoside(2-) + Diphosphate in the cytosol. glucose-1-phosphate adenylyltransferase (EC 2.7.7.27), encoded by 411467.6.peg.2185 and 411467.6.peg.2186.
- ATP + D-Tagatose 6-phosphate -> ADP + H+ + D-Tagatose 1,6-biphosphate in the cytosol. Phosphofructokinase (EC 2.7.1.11, 2.7.1.144, 2.7.1.56), encoded by (411467.6.peg.1569 and 411467.6.peg.1570) or 411467.6.peg.1742.
- D-Glycerate 2-phosphate <-> 3-Phospho-D-glycerate in the cytosol. Phosphoglycerate Mutase (EC 5.4.2.1, 5.4.2.11, 5.4.2.12), encoded by 411467.6.peg.89 or 411467.6.peg.897.